# Sulfur relay system - Rickettsia slovaca 13-B
KEGG pathway rsv04122
Organism: Rickettsia slovaca 13-B (Prokaryotes > Bacteria > Alphaproteobacteria > Rickettsia)
The steps and any description are KEGG's general ones. This genome's genes are matched to them by orthology.
Class: Genetic Information Processing > Folding, sorting and degradation

[Genes]
* spl1 (Rsl_842): NifS-like protein [K04487; EC 2.8.1.7]
* iscS (Rsl_843): Cysteine desulfurase IscS [K04487; EC 2.8.1.7]
* trmU (Rsl_485): tRNA (5-methylaminomethyl-2-thiouridylate)-methyltransferase [K00566; EC 2.8.1.13]
